Nucleotide metabolism - Hafnia alvei
KEGG pathway hav01232
Organism: Hafnia alvei (Prokaryotes > Bacteria > Enterobacteria > Hafnia)
Genes are placed on KEGG's reference pathway by orthology. The organism may not use every step.
Only part of this genome's gene assignments is listed here.
Class: Pathway map

[Adenine ribonucleotide degradation, AMP => Urate (module M00958, partly present)]
1) AMP => IMP. Reaction R00181.
2) IMP => Inosine. IMP + H2O <=> Inosine + Orthophosphate (R01126, EC 3.1.3.5). Catalysed by 5'-nucleotidase: AT03_06665; 5'/3'-nucleotidase: surE (AT03_04780); 5'-nucleotidase / UDP-sugar diphosphatase: ushA (AT03_16375).
3) From the substrate of step 1: AMP => Adenosine. AMP + H2O <=> Adenosine + Orthophosphate (R00183, EC 3.1.3.5). Catalysed by 5'-nucleotidase: AT03_06665; 5'/3'-nucleotidase: surE; 5'-nucleotidase / UDP-sugar diphosphatase: ushA.
4) Adenosine => Inosine. Adenosine + H2O <=> Inosine + Ammonia (R01560, EC 3.5.4.4). Catalysed by adenosine deaminase: AT03_11265; purine-nucleoside/S-methyl-5'-thioadenosine phosphorylase / adenosine deaminase: AT03_04975.
5) Inosine <=> Hypoxanthine. Inosine + Orthophosphate <=> Hypoxanthine + alpha-D-Ribose 1-phosphate (R01863, EC 2.4.2.1). Catalysed by purine-nucleoside phosphorylase: AT03_06820; purine-nucleoside phosphorylase: deoD (AT03_04230); purine-nucleoside/S-methyl-5'-thioadenosine phosphorylase / adenosine deaminase: AT03_04975.
6) Hypoxanthine => Xanthine. Hypoxanthine + NAD+ + H2O <=> Xanthine + NADH + H+ (R01768, EC 1.17.1.4). Catalysed by xanthine dehydrogenase molybdenum-binding subunit: AT03_18435; xanthine dehydrogenase iron-sulfur-binding subunit: AT03_18445.
7) Xanthine => Urate. Xanthine + NAD+ + H2O <=> Urate + NADH + H+ (R02103, EC 1.17.1.4). Catalysed by xanthine dehydrogenase molybdenum-binding subunit: AT03_18435; xanthine dehydrogenase iron-sulfur-binding subunit: AT03_18445.

[Guanine ribonucleotide biosynthesis, IMP => GDP,GTP (module M00050, partly present)]
1) IMP => Xanthosine 5'-phosphate. IMP + NAD+ + H2O <=> Xanthosine 5'-phosphate + NADH + H+ (R01130, EC 1.1.1.205). Catalysed by IMP dehydrogenase: AT03_05450.
2) Xanthosine 5'-phosphate => GMP. ATP + Xanthosine 5'-phosphate + Ammonia <=> AMP + Diphosphate + GMP (R01230, EC 6.3.5.2). Catalysed by GMP synthase (glutamine-hydrolysing): AT03_03710, guaA (AT03_05455). Alternatively: ATP + Xanthosine 5'-phosphate + L-Glutamine + H2O <=> AMP + Diphosphate + GMP + L-Glutamate (R01231, EC 6.3.5.2). Catalysed by GMP synthase (glutamine-hydrolysing): AT03_03710, guaA.
3) GMP <=> GDP. ATP + GMP <=> ADP + GDP (R00332, EC 2.7.4.8). Catalysed by guanylate kinase: AT03_00925.
4) GDP <=> GTP. Reaction R00330.

[Guanine ribonucleotide degradation, GMP => Urate (module M00959, partly present)]
1) GMP => Guanosine. GMP + H2O <=> Guanosine + Orthophosphate (R01227, EC 3.1.3.5). Catalysed by 5'-nucleotidase: AT03_06665; 5'/3'-nucleotidase: surE; 5'-nucleotidase / UDP-sugar diphosphatase: ushA.
2) Guanosine <=> Guanine. Guanosine + Orthophosphate <=> Guanine + alpha-D-Ribose 1-phosphate (R02147, EC 2.4.2.1). Catalysed by purine-nucleoside phosphorylase: AT03_06820; purine-nucleoside phosphorylase: deoD; purine-nucleoside/S-methyl-5'-thioadenosine phosphorylase / adenosine deaminase: AT03_04975.
3) Guanine => Xanthine. Reaction R01676.
4) Xanthine => Urate. Reaction R02103 (AT03_18435, AT03_18445), as in step 7 of module M00958.

[Further reactions]
- dUMP => dTMP. dUMP + 5,10-Methylenetetrahydrofolate <=> Dihydrofolate + dTMP (R02101, EC 2.1.1.45). Catalysed by thymidylate synthase: AT03_17635.
- dTMP => dTDP. ATP + dTMP <=> ADP + dTDP (R02094, EC 2.7.4.9). Catalysed by dTMP kinase: AT03_12930.
- AMP <=> ADP. ATP + AMP <=> 2 ADP (R00127, EC 2.7.4.3). Catalysed by adenylate kinase: adk (AT03_16400).
- UTP => CTP. ATP + UTP + Ammonia <=> ADP + Orthophosphate + CTP (R00571, EC 6.3.4.2). Catalysed by CTP synthase: pyrG (AT03_06050).
- UTP => CTP. ATP + UTP + L-Glutamine + H2O <=> ADP + Orthophosphate + CTP + L-Glutamate (R00573, EC 6.3.4.2). Catalysed by CTP synthase: pyrG.
- Adenine => Hypoxanthine. Adenine + H2O <=> Hypoxanthine + Ammonia (R01244, EC 3.5.4.2). Catalysed by adenine deaminase: AT03_00675.
- Hypoxanthine => IMP. IMP + Diphosphate <=> Hypoxanthine + 5-Phospho-alpha-D-ribose 1-diphosphate (R01132, EC 2.4.2.8). Catalysed by hypoxanthine phosphoribosyltransferase: AT03_17840.
- dGMP => Deoxyguanosine. dGMP + H2O <=> Deoxyguanosine + Orthophosphate (R01968, EC 3.1.3.5, 3.1.3.89). Catalysed by 5'-nucleotidase: AT03_06665; 5'/3'-nucleotidase: surE; 5'-deoxynucleotidase: AT03_14765; 5'-nucleotidase / UDP-sugar diphosphatase: ushA.
- Deoxyguanosine <=> Guanine. Deoxyguanosine + Orthophosphate <=> Guanine + 2-Deoxy-D-ribose 1-phosphate (R01969, EC 2.4.2.1). Catalysed by purine-nucleoside phosphorylase: AT03_06820; purine-nucleoside phosphorylase: deoD.
- Guanine => GMP. GMP + Diphosphate <=> Guanine + 5-Phospho-alpha-D-ribose 1-diphosphate (R01229, EC 2.4.2.8). Catalysed by hypoxanthine phosphoribosyltransferase: AT03_17840.
- dGMP <=> dGDP. ATP + dGMP <=> ADP + dGDP (R02090, EC 2.7.4.8). Catalysed by guanylate kinase: AT03_00925.
- Uracil => UMP. UMP + Diphosphate <=> Uracil + 5-Phospho-alpha-D-ribose 1-diphosphate (R00966, EC 2.4.2.9). Catalysed by uracil phosphoribosyltransferase: upp (AT03_15960).
- UMP => Uridine. UMP + H2O <=> Uridine + Orthophosphate (R00963, EC 3.1.3.5). Catalysed by 5'-nucleotidase: AT03_06665; 5'/3'-nucleotidase: surE; 5'-nucleotidase / UDP-sugar diphosphatase: ushA.
- Uridine => Uracil. Uridine + H2O <=> Uracil + D-Ribose (R01080, EC 3.2.2.8). Catalysed by pyrimidine-specific ribonucleoside hydrolase: rihA (AT03_06560), rihA (AT03_06565); ribosylpyrimidine nucleosidase: rihB (AT03_11825).
- Uridine <=> Uracil. Uridine + Orthophosphate <=> Uracil + alpha-D-Ribose 1-phosphate (R01876, EC 2.4.2.3). Catalysed by uridine phosphorylase: AT03_02020, AT03_10725.
- CMP => Cytidine. CMP + H2O <=> Cytidine + Orthophosphate (R00511, EC 3.1.3.5). Catalysed by 5'-nucleotidase: AT03_06665; 5'/3'-nucleotidase: surE; 5'-nucleotidase / UDP-sugar diphosphatase: ushA.
- Cytidine => Cytosine. Cytidine + H2O <=> Cytosine + D-Ribose (R02137, EC 3.2.2.8). Catalysed by pyrimidine-specific ribonucleoside hydrolase: rihA; ribosylpyrimidine nucleosidase: rihB.
- dUMP => dUDP. ATP + dUMP <=> ADP + dUDP (R02098, EC 2.7.4.9). Catalysed by dTMP kinase: AT03_12930.
- dUMP => Deoxyuridine. dUMP + H2O <=> Deoxyuridine + Orthophosphate (R02102, EC 3.1.3.5, 3.1.3.89). Catalysed by 5'-nucleotidase: AT03_06665; 5'/3'-nucleotidase: surE; 5'-deoxynucleotidase: AT03_14765; 5'-nucleotidase / UDP-sugar diphosphatase: ushA.
- Deoxyuridine => dUMP. ATP + Deoxyuridine <=> ADP + dUMP (R02099, EC 2.7.1.21). Catalysed by thymidine kinase: AT03_10135.
- dCMP => Deoxycytidine. dCMP + H2O <=> Deoxycytidine + Orthophosphate (R01664, EC 3.1.3.5, 3.1.3.89). Catalysed by 5'-nucleotidase: AT03_06665; 5'/3'-nucleotidase: surE; 5'-deoxynucleotidase: AT03_14765; 5'-nucleotidase / UDP-sugar diphosphatase: ushA.
- dTMP => Thymidine. dTMP + H2O <=> Thymidine + Orthophosphate (R01569, EC 3.1.3.5, 3.1.3.89). Catalysed by 5'-nucleotidase: AT03_06665; 5'/3'-nucleotidase: surE; 5'-deoxynucleotidase: AT03_14765; 5'-nucleotidase / UDP-sugar diphosphatase: ushA.
- Thymidine => dTMP. ATP + Thymidine <=> ADP + dTMP (R01567, EC 2.7.1.21). Catalysed by thymidine kinase: AT03_10135.
- dTTP => dTMP. dTTP + H2O <=> dTMP + Diphosphate (R11323, EC 3.6.1.9). Catalysed by nucleoside triphosphate diphosphatase: mazG (AT03_06045).
- Adenosine <=> Adenine. Adenosine + Orthophosphate <=> Adenine + alpha-D-Ribose 1-phosphate (R01561, EC 2.4.2.1). Catalysed by purine-nucleoside phosphorylase: AT03_06820; purine-nucleoside phosphorylase: deoD; purine-nucleoside/S-methyl-5'-thioadenosine phosphorylase / adenosine deaminase: AT03_04975.
- Xanthine => Xanthosine 5'-phosphate. Xanthosine 5'-phosphate + Diphosphate <=> Xanthine + 5-Phospho-alpha-D-ribose 1-diphosphate (R02142, EC 2.4.2.8). Catalysed by hypoxanthine phosphoribosyltransferase: AT03_17840.
- Xanthosine 5'-phosphate => Xanthosine. Xanthosine 5'-phosphate + H2O <=> Xanthosine + Orthophosphate (R02719, EC 3.1.3.5). Catalysed by 5'-nucleotidase: AT03_06665; 5'/3'-nucleotidase: surE; 5'-nucleotidase / UDP-sugar diphosphatase: ushA.
- Xanthosine <=> Xanthine. Xanthosine + Orthophosphate <=> Xanthine + alpha-D-Ribose 1-phosphate (R02297, EC 2.4.2.1). Catalysed by purine-nucleoside phosphorylase: AT03_06820; purine-nucleoside phosphorylase: deoD.
- ATP => AMP. ATP + H2O <=> AMP + Diphosphate (R00087, EC 3.6.1.9). Catalysed by nucleoside triphosphate diphosphatase: mazG.
- GTP => GMP. GTP + H2O <=> GMP + Diphosphate (R00426, EC 3.6.1.9). Catalysed by nucleoside triphosphate diphosphatase: mazG.
- UTP => UMP. UTP + H2O <=> UMP + Diphosphate (R00662, EC 3.6.1.9). Catalysed by nucleoside triphosphate diphosphatase: mazG.
- CTP => CMP. CTP + H2O <=> CMP + Diphosphate (R00515, EC 3.6.1.9). Catalysed by nucleoside triphosphate diphosphatase: mazG.
- 2'-Deoxyinosine 5'-phosphate => Deoxyinosine. 2'-Deoxyinosine 5'-phosphate + H2O <=> Deoxyinosine + Orthophosphate (R12958, EC 3.1.3.5, 3.1.3.89). Catalysed by 5'-nucleotidase: AT03_06665; 5'/3'-nucleotidase: surE; 5'-deoxynucleotidase: AT03_14765; 5'-nucleotidase / UDP-sugar diphosphatase: ushA.
- Deoxyinosine <=> Hypoxanthine. Deoxyinosine + Orthophosphate <=> Hypoxanthine + 2-Deoxy-D-ribose 1-phosphate (R02748, EC 2.4.2.1). Catalysed by purine-nucleoside phosphorylase: AT03_06820; purine-nucleoside phosphorylase: deoD.
- XTP => XDP. XTP + H2O <=> XDP + Orthophosphate (R12589, EC 3.6.1.73). Catalysed by inosine/xanthosine triphosphatase: yjjX (AT03_18710).
- ITP => IDP. ITP + H2O <=> IDP + Orthophosphate (R00719, EC 3.6.1.73). Catalysed by inosine/xanthosine triphosphatase: yjjX.
- dAMP <=> dADP. ATP + dAMP <=> ADP + dADP (R01547, EC 2.7.4.3). Catalysed by adenylate kinase: adk.
- dAMP => Deoxyadenosine. dAMP + H2O <=> Deoxyadenosine + Orthophosphate (R02088, EC 3.1.3.5, 3.1.3.89). Catalysed by 5'-nucleotidase: AT03_06665; 5'/3'-nucleotidase: surE; 5'-deoxynucleotidase: AT03_14765; 5'-nucleotidase / UDP-sugar diphosphatase: ushA.
- Deoxyadenosine => Deoxyinosine. Deoxyadenosine + H2O <=> Deoxyinosine + Ammonia (R02556, EC 3.5.4.4). Catalysed by adenosine deaminase: AT03_11265.
- Deoxyadenosine <=> Adenine. Deoxyadenosine + Orthophosphate <=> Adenine + 2-Deoxy-D-ribose 1-phosphate (R02557, EC 2.4.2.1). Catalysed by purine-nucleoside phosphorylase: AT03_06820; purine-nucleoside phosphorylase: deoD.

[Modules complete in this genome]
- Adenine ribonucleotide biosynthesis, IMP => ADP,ATP (M00049)
- Pyrimidine deoxyribonucleotide biosynthesis, UDP => dTTP (M00938)
